AGORA2 Salmonella enterica subsp enterica serovar Enteritidis str 648904 3 6: Thiamine metabolism
Organism: Salmonella enterica subsp enterica serovar Enteritidis str 648904 3 6
12 reactions and 19 genes.

- 5-amino-1-(5-phospho-D-ribosyl)imidazole + H2O + NAD+ -> 4-Amino-2-methyl-5-phosphomethylpyrimidine + 2 Formate + 3 H+ + NADH in the cytosol. 4-amino-2-methyl-5-phosphomethylpyrimidine synthetase, no gene assigned.
- 4-Amino-2-methyl-5-phosphomethylpyrimidine + ATP -> 2-Methyl-4-amino-5-hydroxymethylpyrimidine diphosphate + ADP in the cytosol. phosphomethylpyrimidine kinase (EC 2.7.4.7), encoded by 984227.3.948_18.peg.
- 2-Methyl-4-amino-5-hydroxymethylpyrimidine diphosphate + 4-Methyl-5-(2-phosphoethyl)-thiazole + H+ -> Diphosphate + Thiamin monophosphate in the cytosol. thiamine-phosphate diphosphorylase (EC 2.5.1.3), encoded by SEEE0436_RS35485.
- ATP + Thiamin monophosphate -> ADP + Thiamine diphosphate in the cytosol. thiamine-phosphate kinase (EC 2.7.4.16), encoded by SEEE0436_RS29840 or WP_000742083.1.
- 2-Methyl-4-amino-5-hydroxymethylpyrimidine diphosphate + 4-Methyl-5-[2-(phosphonooxy)ethyl]-1,3-thiazole-2-carboxylate + 2 H+ <-> CO2 + Diphosphate + Thiamin monophosphate in the cytosol. Thiamine-phosphate diphosphorylase, encoded by 984227.3.2114_5.peg.
- 5-amino-1-(5-phospho-D-ribosyl)imidazole + S-Adenosyl-L-methionine -> 4-Amino-2-methyl-5-phosphomethylpyrimidine + carbon monoxide + 5-Deoxyadenosine + Formate + 2 H+ + L-methionine in the cytosol. 4-amino-2-methyl-5-phosphomethylpyrimidine synthetase, encoded by 984227.3.2115_16.peg or 984227.3.2116_16.peg.
- Adenylyl-[ThiS protein] + S-sulfanylcysteine-[IscS protein] + NADPH <-> AMP + HS-[IscS protein] + NADP+ + Thiocarboxy-[ThiS protein] in the cytosol. tRNA uracil 4-sulfurtransferase, encoded by 984227.3.884_21.peg.
- 1-deoxy-D-xylulose 5-phosphate + Iminoglycine + Thiocarboxy-[ThiS protein] <-> 2-[(2R,5Z)-2-Carboxy-4-methylthiazol-5(2H)-ylidene]ethyl phosphate + 2 H2O + H+ + [ThiS protein] in the cytosol. Thiazole synthase, encoded by 984227.3.2111.peg.
- ATP + L-cysteine + 1-deoxy-D-xylulose 5-phosphate + L-tyrosine -> 4-Hydroxy-benzyl alcohol + 4-Methyl-5-(2-phosphoethyl)-thiazole + L-alanine + AMP + CO2 + H2O + H+ + Diphosphate in the cytosol. thiazole phosphate synthesis, encoded by unknown genes and WP_000143859.1 and SEEE0436_RS35480 and (SEEE0436_RS35475 or WP_001166833.1) and SEEE0436_RS35470.
- H2O + Thiamin -> 4-Amino-5-hydroxymethyl-2-methylpyrimidine + 4-Methyl-5-(2-hydroxyethyl)-thiazole + H+ in the cytosol. thiaminase (EC 3.5.99.2), encoded by SEEE0436_RS36545 or WP_001237059.1.
- 4-Amino-5-hydroxymethyl-2-methylpyrimidine + ATP -> 4-Amino-2-methyl-5-phosphomethylpyrimidine + ADP + H+ in the cytosol. hydroxymethylpyrimidine kinase (ATP) (EC 2.7.1.49), encoded by SEEE0436_RS30115.
- 4-Methyl-5-(2-hydroxyethyl)-thiazole + ATP -> 4-Methyl-5-(2-phosphoethyl)-thiazole + ADP + H+ in the cytosol. hydroxyethylthiazole kinase (EC 2.7.1.50), encoded by WP_001182156.1 or SEEE0436_RS30120.